phaeogem Ectocarpus sp6 SP: 3-hydroxypropanoate cycle
Organism: Ectocarpus
5 reactions and 24 genes.

1. (R)-2-Methyl-3-oxopropanoyl-CoA CoA-carbonylmutase (METHYLMALONYL-COA-MUT-RXN)
   (R)-methylmalonyl-CoA <-> succinyl-CoA  (cytosol)
   Genes: Ecto_sp6_S_contig118_1860_1

2. Propanoyl-CoA:carbon-dioxide ligase (ADP-forming) (PROPIONYL-COA-CARBOXY-RXN)
   ATP + propanoyl-CoA + hydrogencarbonate <-> H+ + (S)-methylmalonyl-CoA + phosphate + ADP  (cytosol)
   Genes: (Ecto_sp6_S_contig138_3360_1) or (Ecto_sp6_S_contig84_17598_1) or (Ecto_sp6_S_contig41_11986_1) or (Ecto_sp6_S_contig41_11987_1) or (Ecto_sp6_S_contig173_5028_1) or (Ecto_sp6_S_contig41_11987_1 and Ecto_sp6_S_contig41_11986_1)

3. Carbonic acid hydro-lyase (RXN0-5224)
   hydrogencarbonate + H+ <-> CO2 + H2O  (cytosol)
   Genes: (Ecto_sp6_S_contig33_9982_1) or (Ecto_sp6_S_contig11_1319_1) or (Ecto_sp6_S_contig47_12732_1) or (Ecto_sp6_S_contig5_13124_1) or (Ecto_sp6_S_contig47_12732_1 and Ecto_sp6_S_contig33_9982_1) or (Ecto_sp6_S_contig25_7697_1) or (Ecto_sp6_S_contig15_4167_1)

4. biotin carboxylase (BIOTIN-CARBOXYL-RXN)
   hydrogencarbonate + a [biotin carboxyl-carrier-protein dimer]-N6-biotinyl-L-lysine + ATP -> phosphate + a [carboxyl-carrier protein dimer]-N6-carboxybiotinyl-L-lysine + ADP + H+  (cytosol)
   Genes: (Ecto_sp6_S_contig8_17048_1) or (Ecto_sp6_S_contig78_16838_1) or (Ecto_sp6_S_contig17_4934_1) or (Ecto_sp6_S_contig8_17049_1) or (Ecto_sp6_S_contig75_16590_1) or (Ecto_sp6_S_contig112_1553_1) or (Ecto_sp6_S_contig138_3360_1) or (Ecto_sp6_S_contig5_13131_1 and Ecto_sp6_S_contig299_8751_1) or (Ecto_sp6_S_contig8_17049_1 and Ecto_sp6_S_contig17_4934_1 and Ecto_sp6_S_contig17_4935_1) or (Ecto_sp6_S_contig8_17049_1 and Ecto_sp6_S_contig17_4935_1) or (Ecto_sp6_S_contig9_18073_1)

5. RXN0-5055
   acetyl-CoA + a [carboxyl-carrier protein dimer]-N6-carboxybiotinyl-L-lysine -> malonyl-CoA + a [biotin carboxyl-carrier-protein dimer]-N6-biotinyl-L-lysine  (cytosol)
   Genes: (Ecto_sp6_S_contig112_1553_1) or (Ecto_sp6_S_contig75_16590_1) or (Ecto_sp6_S_contig84_17598_1) or (Ecto_sp6_S_contig41_11986_1) or (Ecto_sp6_S_contig17_4934_1) or (Ecto_sp6_S_contig202_6362_1) or (Ecto_sp6_S_contig41_11987_1) or (Ecto_sp6_S_contig8_17049_1) or (Ecto_sp6_S_contig41_11987_1 and Ecto_sp6_S_contig41_11986_1) or (Ecto_sp6_S_contig8_17049_1 and Ecto_sp6_S_contig17_4934_1 and Ecto_sp6_S_contig17_4935_1) or (Ecto_sp6_S_contig8_17048_1) or (Ecto_sp6_S_contig177_5090_1 and Ecto_sp6_S_contig202_6362_1) or (Ecto_sp6_S_contig9_18073_1) or (Ecto_sp6_S_contig8_17049_1 and Ecto_sp6_S_contig17_4935_1) or (Ecto_sp6_S_contig173_5028_1)

Genes: Ecto_sp6_S_contig8_17048_1, Ecto_sp6_S_contig78_16838_1, Ecto_sp6_S_contig17_4934_1, Ecto_sp6_S_contig8_17049_1, Ecto_sp6_S_contig75_16590_1, Ecto_sp6_S_contig112_1553_1, Ecto_sp6_S_contig138_3360_1, Ecto_sp6_S_contig5_13131_1, Ecto_sp6_S_contig299_8751_1, Ecto_sp6_S_contig17_4935_1, Ecto_sp6_S_contig9_18073_1, Ecto_sp6_S_contig118_1860_1, Ecto_sp6_S_contig84_17598_1, Ecto_sp6_S_contig41_11986_1, Ecto_sp6_S_contig41_11987_1, Ecto_sp6_S_contig173_5028_1, Ecto_sp6_S_contig202_6362_1, Ecto_sp6_S_contig177_5090_1, Ecto_sp6_S_contig33_9982_1, Ecto_sp6_S_contig11_1319_1, Ecto_sp6_S_contig47_12732_1, Ecto_sp6_S_contig5_13124_1, Ecto_sp6_S_contig25_7697_1, Ecto_sp6_S_contig15_4167_1